Pathway: Metabolic pathways - Campylobacter fetus subsp. testudinum 03-427 (part 5 of 5)
KEGG pathway camp01100
Organism: Campylobacter fetus subsp. testudinum 03-427 (Prokaryotes > Bacteria > Campylobacterota > Campylobacter)
Derived from the reference map by orthology, which does not show that the pathway is active here.

## Further reactions
- D-Fructose 1-phosphate <=> Glycerone phosphate. D-Fructose 1-phosphate <=> Glycerone phosphate + D-Glyceraldehyde (R02568, EC 4.1.2.13). Catalysed by fructose-bisphosphate aldolase, class II: fbaA.
- CTP <=> CMP. CTP + H2O <=> CMP + Diphosphate (R00515, EC 3.6.1.-). Catalysed by nucleoside triphosphate pyrophosphatase: maf (CFT03427_1010).
- CMP <=> Cytidine. CMP + H2O <=> Cytidine + Orthophosphate (R00511, EC 3.1.3.5). Catalysed by 5'/3'-nucleotidase: surE; 5'-nucleotidase / UDP-sugar diphosphatase: ushA.
- dCTP <=> dUTP. dCTP + H2O <=> dUTP + Ammonia (R02325, EC 3.5.4.13). Catalysed by dCTP deaminase: dcd (CFT03427_1525).
- dUDP <=> dUMP. ATP + dUMP <=> ADP + dUDP (R02098, EC 2.7.4.9). Catalysed by dTMP kinase: tmk.
- dUTP <=> UTP. UTP + Formate <=> dUTP + CO2 + H2O (R11635, EC 1.1.98.6). Catalysed by ribonucleoside-triphosphate reductase (formate): nrdD1.
- CTP <=> dCTP. CTP + Formate <=> dCTP + CO2 + H2O (R11636, EC 1.1.98.6). Catalysed by ribonucleoside-triphosphate reductase (formate): nrdD1.
- D-Lysine <=> 6-Amino-2-oxohexanoate. D-Lysine + 2-Oxo acid <=> 6-Amino-2-oxohexanoate + D-Amino acid (R02851, EC 2.6.1.21). Catalysed by D-alanine transaminase: CFT03427_0568.
- L-Serine <=> 5,10-Methylenetetrahydromethanopterin. L-Serine + 5,6,7,8-Tetrahydromethanopterin <=> 5,10-Methylenetetrahydromethanopterin + Glycine + H2O (R09099, EC 2.1.2.1). Catalysed by glycine hydroxymethyltransferase: glyA.
- Chitobiose <=> N-Acetyl-D-glucosamine. Chitobiose + H2O <=> 2 N-Acetyl-D-glucosamine (R00022, EC 3.2.1.52). Catalysed by beta-N-acetylhexosaminidase: CFT03427_0766.
- Uroporphyrinogen I <=> Coproporphyrinogen I. Uroporphyrinogen I <=> Coproporphyrinogen I + 4 CO2 (R04972, EC 4.1.1.37). Catalysed by uroporphyrinogen decarboxylase: hemE.
- Hydroxyproline <=> L-1-Pyrroline-3-hydroxy-5-carboxylate. Hydroxyproline + NAD+ <=> L-1-Pyrroline-3-hydroxy-5-carboxylate + NADH + H+ (R03291, EC 1.5.1.2). Catalysed by pyrroline-5-carboxylate reductase: proC.
- Hydroxyproline <=> L-1-Pyrroline-3-hydroxy-5-carboxylate. Hydroxyproline + NADP+ <=> L-1-Pyrroline-3-hydroxy-5-carboxylate + NADPH + H+ (R03293, EC 1.5.1.2). Catalysed by pyrroline-5-carboxylate reductase: proC.
- alpha-D-Ribose 1-phosphate <=> D-Ribose 5-phosphate (R01057, EC 5.4.2.2). Catalysed by phosphomannomutase / phosphoglucomutase: CFT03427_0108.
- UMP <=> UTP. UTP + H2O <=> UMP + Diphosphate (R00662, EC 3.6.1.-). Catalysed by nucleoside triphosphate pyrophosphatase: maf.
- UMP <=> Uridine. UMP + H2O <=> Uridine + Orthophosphate (R00963, EC 3.1.3.5). Catalysed by 5'/3'-nucleotidase: surE; 5'-nucleotidase / UDP-sugar diphosphatase: ushA.
- UMP <=> Uracil. UMP + Diphosphate <=> Uracil + 5-Phospho-alpha-D-ribose 1-diphosphate (R00966, EC 2.4.2.9). Catalysed by uracil phosphoribosyltransferase: upp (CFT03427_1516).
- Thiamin diphosphate <=> Thiamin triphosphate. Thiamin diphosphate + ADP <=> Thiamin triphosphate + AMP (R11319, EC 2.7.4.3). Catalysed by adenylate kinase: adk.
- 2-Polyprenyl-6-methoxy-1,4-benzoquinone <=> 2-Polyprenyl-3-methyl-6-methoxy-1,4-benzoquinone. 2-Polyprenyl-6-methoxy-1,4-benzoquinone + S-Adenosyl-L-methionine <=> 2-Polyprenyl-3-methyl-6-methoxy-1,4-benzoquinone + S-Adenosyl-L-homocysteine (R08774). Catalysed by demethylmenaquinone methyltransferase / 2-methoxy-6-polyprenyl-1,4-benzoquinol methylase: ubiE.
- meso-2,6-Diaminoheptanedioate <=> UDP-N-acetylmuramoyl-L-alanyl-gamma-D-glutamyl-meso-2,6-diaminopimelate. ATP + UDP-N-acetylmuramoyl-L-alanyl-D-glutamate + meso-2,6-Diaminoheptanedioate <=> ADP + Orthophosphate + UDP-N-acetylmuramoyl-L-alanyl-gamma-D-glutamyl-meso-2,6-diaminopimelate (R02788, EC 6.3.2.13). Catalysed by UDP-N-acetylmuramoyl-L-alanyl-D-glutamate--2,6-diaminopimelate ligase: murE (CFT03427_0064).
- UDP-N-acetylmuramoyl-L-alanyl-gamma-D-glutamyl-meso-2,6-diaminopimelate <=> UDP-N-acetylmuramoyl-L-alanyl-D-glutamyl-6-carboxy-L-lysyl-D-alanyl-D-alanine. ATP + UDP-N-acetylmuramoyl-L-alanyl-gamma-D-glutamyl-meso-2,6-diaminopimelate + D-Alanyl-D-alanine <=> ADP + Orthophosphate + UDP-N-acetylmuramoyl-L-alanyl-D-glutamyl-6-carboxy-L-lysyl-D-alanyl-D-alanine (R04617, EC 6.3.2.10). Catalysed by UDP-N-acetylmuramoyl-tripeptide--D-alanyl-D-alanine ligase: murF (CFT03427_0805).
- UDP-N-acetylmuramoyl-L-alanyl-D-glutamyl-6-carboxy-L-lysyl-D-alanyl-D-alanine <=> Undecaprenyl-diphospho-N-acetylmuramoyl-L-alanyl-D-glutamyl-meso-2,6-diaminopimeloyl-D-alanyl-D-alanine. UDP-N-acetylmuramoyl-L-alanyl-D-glutamyl-6-carboxy-L-lysyl-D-alanyl-D-alanine + di-trans,poly-cis-Undecaprenyl phosphate <=> UMP + Undecaprenyl-diphospho-N-acetylmuramoyl-L-alanyl-D-glutamyl-meso-2,6-diaminopimeloyl-D-alanyl-D-alanine (R05630, EC 2.7.8.13). Catalysed by phospho-N-acetylmuramoyl-pentapeptide-transferase: mraY (CFT03427_1323).
- Undecaprenyl-diphospho-N-acetylmuramoyl-L-alanyl-D-glutamyl-meso-2,6-diaminopimeloyl-D-alanyl-D-alanine <=> Undecaprenyl-diphospho-N-acetylmuramoyl-(N-acetylglucosamine)-L-alanyl-D-glutamyl-meso-2,6-diaminopimeloyl-D-alanyl-D-alanine. Undecaprenyl-diphospho-N-acetylmuramoyl-L-alanyl-D-glutamyl-meso-2,6-diaminopimeloyl-D-alanyl-D-alanine + UDP-N-acetyl-alpha-D-glucosamine <=> Undecaprenyl-diphospho-N-acetylmuramoyl-(N-acetylglucosamine)-L-alanyl-D-glutamyl-meso-2,6-diaminopimeloyl-D-alanyl-D-alanine + UDP (R05032, EC 2.4.1.227). Catalysed by UDP-N-acetylglucosamine--N-acetylmuramyl-(pentapeptide) pyrophosphoryl-undecaprenol N-acetylglucosamine transferase: murG (CFT03427_0842).
- 3-Indoleacetonitrile <=> Indole-3-acetate. 3-Indoleacetonitrile + 2 H2O <=> Indole-3-acetate + Ammonia (R03093, EC 3.5.5.1). Catalysed by nitrilase: CFT03427_0618.
- 3-Hydroxyanthranilate <=> Cinnavalininate. 2 3-Hydroxyanthranilate + 4 Oxygen <=> Cinnavalininate + 2 Superoxide + 2 Hydrogen peroxide + 2 H+ (R02670, EC 1.11.1.6). Catalysed by catalase: katA (CFT03427_1038), CFT03427_1708.
- Nicotinate D-ribonucleotide <=> Nicotinate D-ribonucleoside. Nicotinate D-ribonucleotide + H2O <=> Nicotinate D-ribonucleoside + Orthophosphate (R03346, EC 3.1.3.5). Catalysed by 5'/3'-nucleotidase: surE; 5'-nucleotidase / UDP-sugar diphosphatase: ushA.
- NAD+ <=> NADP+. ATP + NAD+ <=> ADP + NADP+ (R00104, EC 2.7.1.23). Catalysed by NAD+ kinase: ppnK (CFT03427_1173).
- dGDP <=> dGTP. dGTP + Pyruvate <=> dGDP + Phosphoenolpyruvate (R01858, EC 2.7.1.40). Catalysed by pyruvate kinase: pykF.
- dGDP <=> dGMP. ATP + dGMP <=> ADP + dGDP (R02090, EC 2.7.4.8). Catalysed by guanylate kinase: gmk.
- L-Alanine <=> D-Alanine (R00401, EC 5.1.1.1). Catalysed by alanine racemase: alr (CFT03427_1539).
- Formate <=> CO2. Formate + NAD+ <=> H+ + CO2 + NADH (R00519, EC 1.17.1.9). Catalysed by formate dehydrogenase major subunit: fdhE (CFT03427_1501); formate dehydrogenase iron-sulfur subunit: fdhF (CFT03427_1500); formate dehydrogenase subunit gamma: fdhC (CFT03427_1444).
- D-Arginine <=> 5-Guanidino-2-oxopentanoate. D-Arginine + 2-Oxo acid <=> 5-Guanidino-2-oxopentanoate + D-Amino acid (R02924, EC 2.6.1.21). Catalysed by D-alanine transaminase: CFT03427_0568.
- Indole <=> L-Tryptophan. L-Serine + Indole <=> L-Tryptophan + H2O (R00674, EC 4.2.1.20). Catalysed by tryptophan synthase alpha chain: trpA; tryptophan synthase beta chain: trpB.
- O-Phospho-L-serine <=> L-Cysteine. O-Phospho-L-serine + Hydrogen sulfide <=> L-Cysteine + Orthophosphate (R07274, EC 2.5.1.47). Catalysed by cysteine synthase: cysK.
- dTTP <=> dTMP. dTTP + H2O <=> dTMP + Diphosphate (R11323, EC 3.6.1.-). Catalysed by nucleoside triphosphate pyrophosphatase: maf.
- Thymidine <=> dTMP. dTMP + H2O <=> Thymidine + Orthophosphate (R01569, EC 3.1.3.5). Catalysed by 5'/3'-nucleotidase: surE; 5'-nucleotidase / UDP-sugar diphosphatase: ushA.
- 7,8-Diaminononanoate <=> 8-Amino-7-(carboxyamino)nonanoate. 7,8-Diaminononanoate + CO2 <=> 8-Amino-7-(carboxyamino)nonanoate (R12933, EC 6.3.3.3). Catalysed by dethiobiotin synthetase: bioD.
- Biotin <=> Biotinyl-5'-AMP. ATP + Biotin <=> Diphosphate + Biotinyl-5'-AMP (R01074, EC 6.3.4.15). Catalysed by BirA family transcriptional regulator, biotin operon repressor / biotin---[acetyl-CoA-carboxylase] ligase: birA (CFT03427_1493).
- Biotinyl-5'-AMP <=> Holo-[carboxylase]. Biotinyl-5'-AMP + Apo-[carboxylase] <=> AMP + Holo-[carboxylase] (R05145, EC 6.3.4.15). Catalysed by BirA family transcriptional regulator, biotin operon repressor / biotin---[acetyl-CoA-carboxylase] ligase: birA.
- HCO3- <=> CO2. HCO3- + H+ <=> CO2 + H2O (R10092, EC 4.2.1.1). Catalysed by carbonic anhydrase: cynT (CFT03427_1681).
- Reduced FMN <=> Prenylated FMNH2. Dimethylallyl phosphate + Reduced FMN <=> Prenylated FMNH2 + Orthophosphate (R11225, EC 2.5.1.129). Catalysed by flavin prenyltransferase: ubiX.
- Trimethylamine <=> Trimethylamine N-oxide. Trimethylamine + 2 Ferricytochrome c + H2O <=> Trimethylamine N-oxide + 2 Ferrocytochrome c + 2 H+ (R02560, EC 1.7.2.3). Catalysed by trimethylamine-N-oxide reductase (cytochrome c): CFT03427_0438.
- Molybdoenzyme molybdenum cofactor <=> Guanylyl molybdenum cofactor. Molybdoenzyme molybdenum cofactor + GTP <=> Guanylyl molybdenum cofactor + Diphosphate (R11581, EC 2.7.7.77). Catalysed by molybdenum cofactor guanylyltransferase: mobA (CFT03427_0206).
- Acrylic acid <=> Propanoate (R13556, EC 1.3.-.-). Catalysed by acrylate reductase flavoprotein subunit: CFT03427_0142.
- Propanoate <=> Propanoyl phosphate. ATP + Propanoate <=> ADP + Propanoyl phosphate (R01353, EC 2.7.2.1). Catalysed by acetate kinase: ackA.
- Agmatine <=> N-Carbamoylputrescine. Agmatine + H2O <=> N-Carbamoylputrescine + Ammonia (R01416, EC 3.5.3.12). Catalysed by agmatine deiminase: aguA (CFT03427_0535).
- N-Carbamoylputrescine <=> Putrescine. N-Carbamoylputrescine + H2O <=> Putrescine + CO2 + Ammonia (R01152, EC 3.5.1.53). Catalysed by N-carbamoylputrescine amidase: aguB (CFT03427_0537).
- Agmatine <=> N1-[(S)-3-amino-3-carboxypropyl]agmatine. N1-[(S)-3-amino-3-carboxypropyl]agmatine + NADP+ + H2O <=> Agmatine + L-Aspartate 4-semialdehyde + NADPH + H+ (R13291, EC 1.5.1.55). Catalysed by carboxyaminopropylagmatine dehydrogenase: CFT03427_0291.
- N1-[(S)-3-amino-3-carboxypropyl]agmatine <=> N1-(3-Aminopropyl)agmatine. N1-[(S)-3-amino-3-carboxypropyl]agmatine <=> N1-(3-Aminopropyl)agmatine + CO2 (R13284, EC 4.1.1.127). Catalysed by carboxyaminopropylagmatine decarboxylase: nspC (CFT03427_0347).
- L-Glutamate 5-semialdehyde <=> L-Glutamate. L-Glutamate 5-semialdehyde + NAD+ + H2O <=> L-Glutamate + NADH + H+ (R00245, EC 1.2.1.88). Catalysed by RHH-type transcriptional regulator, proline utilization regulon repressor / proline dehydrogenase / delta 1-pyrroline-5-carboxylate dehydrogenase: putA.
- 3'-Phosphoadenylyl sulfate <=> Adenylyl sulfate. 3'-Phosphoadenylyl sulfate + H2O <=> Adenylyl sulfate + Orthophosphate (R00508, EC 3.1.3.7). Catalysed by 3'(2'), 5'-bisphosphate nucleotidase: cysQ (CFT03427_0189).
- sn-Glycerol 3-phosphate <=> Glycerone phosphate. sn-Glycerol 3-phosphate + NAD+ <=> Glycerone phosphate + NADH + H+ (R00842, EC 1.1.1.94). Catalysed by glycerol-3-phosphate dehydrogenase (NAD(P)+): gpsA (CFT03427_0765).
- sn-Glycerol 3-phosphate <=> Glycerone phosphate. sn-Glycerol 3-phosphate + NADP+ <=> Glycerone phosphate + NADPH + H+ (R00844, EC 1.1.1.94). Catalysed by glycerol-3-phosphate dehydrogenase (NAD(P)+): gpsA.
- sn-Glycerol 3-phosphate <=> 1-Acyl-sn-glycerol 3-phosphate. Acyl phosphate + sn-Glycerol 3-phosphate <=> 1-Acyl-sn-glycerol 3-phosphate + Orthophosphate (R12241, EC 2.3.1.275). Catalysed by acyl phosphate:glycerol-3-phosphate acyltransferase: plsY (CFT03427_0247).
- 1-Organyl-2-lyso-sn-glycero-3-phosphocholine <=> 1-Radyl-2-acyl-sn-glycero-3-phosphocholine. 1-Radyl-2-acyl-sn-glycero-3-phosphocholine + H2O <=> 1-Organyl-2-lyso-sn-glycero-3-phosphocholine + Carboxylate (R07387, EC 3.1.1.4). Catalysed by phospholipase A1/A2: pldA.
- 1,2-Diacyl-sn-glycerol <=> Phosphatidate. ATP + 1,2-Diacyl-sn-glycerol <=> ADP + Phosphatidate (R02240, EC 2.7.1.107). Catalysed by diacylglycerol kinase (ATP): dgkA (CFT03427_1670).
- 1-Aminocyclopropane-1-carboxylate <=> 2-Oxobutanoate. 1-Aminocyclopropane-1-carboxylate + H2O <=> 2-Oxobutanoate + Ammonia (R00997, EC 3.5.99.7). Catalysed by 1-aminocyclopropane-1-carboxylate deaminase: CFT03427_0522.
- CDP-diacylglycerol <=> Phosphatidylglycerophosphate. CDP-diacylglycerol + sn-Glycerol 3-phosphate <=> CMP + Phosphatidylglycerophosphate (R01801, EC 2.7.8.5). Catalysed by CDP-diacylglycerol---glycerol-3-phosphate 3-phosphatidyltransferase: pgsA (CFT03427_0772).
- Phosphatidylglycerophosphate <=> Phosphatidylglycerol. Phosphatidylglycerophosphate + H2O <=> Phosphatidylglycerol + Orthophosphate (R02029, EC 3.1.3.27). Catalysed by phosphatidylglycerophosphatase A: pgpA (CFT03427_0415).
- D-Glucose 6-phosphate <=> D-Fructose 6-phosphate (R00771, EC 5.3.1.9). Catalysed by glucose-6-phosphate isomerase: pgi.
- D-Ornithine <=> 5-Amino-2-oxopentanoic acid. D-Ornithine + 2-Oxo acid <=> 5-Amino-2-oxopentanoic acid + D-Amino acid (R02459, EC 2.6.1.21). Catalysed by D-alanine transaminase: CFT03427_0568.
- Cys-Gly <=> Glycine + L-Cysteine. Cys-Gly + H2O <=> L-Cysteine + Glycine (R00899, EC 3.4.11.1, 3.4.13.-). Catalysed by leucyl aminopeptidase: CFT03427_1145; dipeptidase D: CFT03427_1053.
- R-S-Cysteinylglycine <=> S-Substituted L-cysteine. R-S-Cysteinylglycine + H2O <=> S-Substituted L-cysteine + Glycine (R04951, EC 3.4.11.1, 3.4.13.-). Catalysed by leucyl aminopeptidase: CFT03427_1145; dipeptidase D: CFT03427_1053.
- L-Fuculose 1-phosphate <=> Glycerone phosphate. L-Fuculose 1-phosphate <=> Glycerone phosphate + (S)-Lactaldehyde (R02262, EC 4.1.2.17). Catalysed by L-fuculose-phosphate aldolase: CFT03427_0573.
- Nitroalkane <=> Nitrite. Ethylnitronate + Oxygen + Reduced FMN <=> Acetaldehyde + Nitrite + FMN + H2O (R00025, EC 1.13.12.16). Catalysed by nitronate monooxygenase: npd (CFT03427_1181).
- L-Asparagine <=> L-Aspartate. L-Asparagine + H2O <=> L-Aspartate + Ammonia (R00485, EC 3.5.1.1). Catalysed by L-asparaginase: ansB (CFT03427_1004).
- Nitrile <=> Ammonia. Nitrile + 2 H2O <=> Carboxylate + Ammonia (R00540, EC 3.5.5.1). Catalysed by nitrilase: CFT03427_0618.
- L-Asparagine <=> L-Aspartate. ATP + L-Aspartate + L-Glutamine + H2O <=> AMP + Diphosphate + L-Asparagine + L-Glutamate (R00578, EC 6.3.5.4). Catalysed by asparagine synthase (glutamine-hydrolysing): CFT03427_1563, CFT03427_1569.
- ITP <=> IMP. ITP + H2O <=> IMP + Diphosphate (R00720, EC 3.6.1.66). Catalysed by XTP/dITP diphosphohydrolase: CFT03427_0281.
- ITP <=> IDP. ATP + IDP <=> ADP + ITP (R00722, EC 2.7.4.6). Catalysed by nucleoside-diphosphate kinase: ndk.
- O-Acetyl-L-homoserine <=> L-Homocysteine. O-Acetyl-L-homoserine + Hydrogen sulfide <=> L-Homocysteine + Acetate (R01287, EC 2.5.1.49). Catalysed by O-acetylhomoserine (thiol)-lyase: metY.
- Acyl-[acyl-carrier protein] <=> trans-2,3-Dehydroacyl-[acyl-carrier protein]. Acyl-[acyl-carrier protein] + NADP+ <=> trans-2,3-Dehydroacyl-[acyl-carrier protein] + NADPH + H+ (R01404, EC 1.3.1.10). Catalysed by enoyl-[acyl-carrier protein] reductase I: fabI.
- 2-Dehydro-3-deoxy-D-xylonate <=> Pyruvate. 2-Dehydro-3-deoxy-D-xylonate <=> Pyruvate + Glycolaldehyde (R01782, EC 4.1.2.28). Catalysed by 2-dehydro-3-deoxy-D-pentonate aldolase: dapA2 (CFT03427_1043).
- Deoxycytidine <=> dCMP. dCMP + H2O <=> Deoxycytidine + Orthophosphate (R01664, EC 3.1.3.5). Catalysed by 5'/3'-nucleotidase: surE; 5'-nucleotidase / UDP-sugar diphosphatase: ushA.
- (R)-S-Lactoylglutathione <=> (R)-Lactate. (R)-S-Lactoylglutathione + H2O <=> Glutathione + (R)-Lactate (R01736, EC 3.1.2.6). Catalysed by hydroxyacylglutathione hydrolase: CFT03427_1056.
- O-Acetyl-L-homoserine <=> L-Homoserine. Acetyl-CoA + L-Homoserine <=> CoA + O-Acetyl-L-homoserine (R01776, EC 2.3.1.31). Catalysed by homoserine O-acetyltransferase/O-succinyltransferase: metX.
- O-Acetyl-L-homoserine <=> L-Homocysteine. O-Acetyl-L-homoserine + Thiosulfate + Thioredoxin + H+ <=> L-Homocysteine + Sulfite + Thioredoxin disulfide + Acetate (R02026). Catalysed by O-acetylhomoserine (thiol)-lyase: metY.
- (S)-Lactaldehyde <=> (S)-Lactate. (S)-Lactaldehyde + NAD+ + H2O <=> (S)-Lactate + NADH + H+ (R01446, EC 1.2.1.22). Catalysed by lactaldehyde dehydrogenase / glycolaldehyde dehydrogenase: aldA.
- Arachidonate <=> Phosphatidylcholine. Phosphatidylcholine + H2O <=> 1-Acyl-sn-glycero-3-phosphocholine + Arachidonate (R01317, EC 3.1.1.4). Catalysed by phospholipase A1/A2: pldA.
- Nicotinamide-beta-riboside <=> Nicotinamide D-ribonucleotide. Nicotinamide D-ribonucleotide + H2O <=> Nicotinamide-beta-riboside + Orthophosphate (R02323, EC 3.1.3.5). Catalysed by 5'/3'-nucleotidase: surE; 5'-nucleotidase / UDP-sugar diphosphatase: ushA.
- Nicotinamide D-ribonucleotide <=> NAD+. ATP + Nicotinamide D-ribonucleotide <=> Diphosphate + NAD+ (R00137, EC 2.7.7.18). Catalysed by nicotinate-nucleotide adenylyltransferase: nadD.
- Nicotinamide D-ribonucleotide <=> Nicotinamide. Nicotinamide D-ribonucleotide + Diphosphate <=> Nicotinamide + 5-Phospho-alpha-D-ribose 1-diphosphate (R01271, EC 2.4.2.12). Catalysed by nicotinamide phosphoribosyltransferase: nadV (CFT03427_0021).
- Nicotinamide D-ribonucleotide <=> Nicotinate D-ribonucleotide. Nicotinamide D-ribonucleotide + H2O <=> Nicotinate D-ribonucleotide + Ammonia (R02322, EC 3.5.1.42). Catalysed by nicotinamide-nucleotide amidase: cinA (CFT03427_0611).
- Deoxyuridine <=> dUMP. dUMP + H2O <=> Deoxyuridine + Orthophosphate (R02102, EC 3.1.3.5). Catalysed by 5'/3'-nucleotidase: surE; 5'-nucleotidase / UDP-sugar diphosphatase: ushA.
- beta-D-Fructose 6-phosphate <=> alpha-D-Glucose 6-phosphate. alpha-D-Glucose 6-phosphate <=> beta-D-Fructose 6-phosphate (R02740, EC 5.3.1.9). Catalysed by glucose-6-phosphate isomerase: pgi.
- 3-Oxoacyl-[acyl-carrier protein] <=> (3R)-3-Hydroxyacyl-[acyl-carrier protein]. (3R)-3-Hydroxyacyl-[acyl-carrier protein] + NADP+ <=> 3-Oxoacyl-[acyl-carrier protein] + NADPH + H+ (R02767, EC 1.1.1.100). Catalysed by 3-oxoacyl-[acyl-carrier protein] reductase: fabG.
- (3R)-3-Hydroxyacyl-[acyl-carrier protein] <=> trans-2,3-Dehydroacyl-[acyl-carrier protein]. (3R)-3-Hydroxyacyl-[acyl-carrier protein] <=> trans-2,3-Dehydroacyl-[acyl-carrier protein] + H2O (R10208, EC 4.2.1.59). Catalysed by 3-hydroxyacyl-[acyl-carrier-protein] dehydratase: fabZ.
- UDP-N-acetylmuramoyl-L-alanine <=> UDP-N-acetylmuramoyl-L-alanyl-D-glutamate. ATP + UDP-N-acetylmuramoyl-L-alanine + D-Glutamate <=> ADP + Orthophosphate + UDP-N-acetylmuramoyl-L-alanyl-D-glutamate (R02783, EC 6.3.2.9). Catalysed by UDP-N-acetylmuramoylalanine--D-glutamate ligase: murD (CFT03427_1322).
- UDP-N-acetylmuramoyl-L-alanyl-gamma-D-glutamyl-L-lysine <=> UDPMurNAc(oyl-L-Ala-D-gamma-Glu-L-Lys-D-Ala-D-Ala). ATP + UDP-N-acetylmuramoyl-L-alanyl-gamma-D-glutamyl-L-lysine + D-Alanyl-D-alanine <=> ADP + Orthophosphate + UDPMurNAc(oyl-L-Ala-D-gamma-Glu-L-Lys-D-Ala-D-Ala) (R04573, EC 6.3.2.10). Catalysed by UDP-N-acetylmuramoyl-tripeptide--D-alanyl-D-alanine ligase: murF.
- UDPMurNAc(oyl-L-Ala-D-gamma-Glu-L-Lys-D-Ala-D-Ala) <=> MurAc(oyl-L-Ala-D-gamma-Glu-L-Lys-D-Ala-D-Ala)-diphospho-undecaprenol. UDPMurNAc(oyl-L-Ala-D-gamma-Glu-L-Lys-D-Ala-D-Ala) + di-trans,poly-cis-Undecaprenyl phosphate <=> UMP + MurAc(oyl-L-Ala-D-gamma-Glu-L-Lys-D-Ala-D-Ala)-diphospho-undecaprenol (R05629, EC 2.7.8.13). Catalysed by phospho-N-acetylmuramoyl-pentapeptide-transferase: mraY.
- MurAc(oyl-L-Ala-D-gamma-Glu-L-Lys-D-Ala-D-Ala)-diphospho-undecaprenol <=> Undecaprenyl-diphospho-N-acetylmuramoyl-(N-acetylglucosamine)-L-alanyl-gamma-D-glutamyl-L-lysyl-D-alanyl-D-alanine. MurAc(oyl-L-Ala-D-gamma-Glu-L-Lys-D-Ala-D-Ala)-diphospho-undecaprenol + UDP-N-acetyl-alpha-D-glucosamine <=> Undecaprenyl-diphospho-N-acetylmuramoyl-(N-acetylglucosamine)-L-alanyl-gamma-D-glutamyl-L-lysyl-D-alanyl-D-alanine + UDP (R05662, EC 2.4.1.227). Catalysed by UDP-N-acetylglucosamine--N-acetylmuramyl-(pentapeptide) pyrophosphoryl-undecaprenol N-acetylglucosamine transferase: murG.
- XTP <=> Xanthosine 5'-phosphate. XTP + H2O <=> Xanthosine 5'-phosphate + Diphosphate (R02720, EC 3.6.1.66). Catalysed by XTP/dITP diphosphohydrolase: CFT03427_0281.
- Pantetheine <=> Pantetheine 4'-phosphate. ATP + Pantetheine <=> ADP + Pantetheine 4'-phosphate (R02971, EC 2.7.1.33). Catalysed by type III pantothenate kinase: coaX.
- UDP-N-acetylmuramoyl-L-alanine <=> UDP-N-acetylmuramate. ATP + UDP-N-acetylmuramate + L-Alanine <=> ADP + Orthophosphate + UDP-N-acetylmuramoyl-L-alanine (R03193, EC 6.3.2.8). Catalysed by UDP-N-acetylmuramate--alanine ligase: murC (CFT03427_0619).
- 2-Carboxy-2,5-dihydro-5-oxofuran-2-acetate <=> 2-Oxo-2,3-dihydrofuran-5-acetate. 2-Carboxy-2,5-dihydro-5-oxofuran-2-acetate <=> 2-Oxo-2,3-dihydrofuran-5-acetate + CO2 (R03470, EC 4.1.1.44). Catalysed by 4-carboxymuconolactone decarboxylase: CFT03427_1734.
- 3'-AMP <=> Adenosine. 3'-AMP + H2O <=> Adenosine + Orthophosphate (R01562, EC 3.1.3.6). Catalysed by 5'/3'-nucleotidase: surE.
- 3'-UMP <=> Uridine. 3'-UMP + H2O <=> Uridine + Orthophosphate (R01877, EC 3.1.3.6). Catalysed by 5'/3'-nucleotidase: surE.
- Carbamate <=> Carbamoyl phosphate. ATP + Carbamate <=> ADP + Carbamoyl phosphate (R01395, EC 6.3.5.5). Catalysed by carbamoyl-phosphate synthase large subunit: carB; carbamoyl-phosphate synthase small subunit: carA.
- D-Allose 6-phosphate <=> D-Allulose 6-phosphate (R09030, EC 5.3.1.6). Catalysed by ribose 5-phosphate isomerase B: rpiB.
- Hydrogen selenide <=> Selenophosphoric acid. ATP + Hydrogen selenide + H2O <=> AMP + Selenophosphoric acid + Orthophosphate (R03595, EC 2.7.9.3). Catalysed by selenide, water dikinase: selD (CFT03427_0349).
- Selenophosphoric acid <=> L-Selenocysteinyl-tRNA(Sec). L-Seryl-tRNA(Sec) + Selenophosphoric acid <=> L-Selenocysteinyl-tRNA(Sec) + Orthophosphate (R08219, EC 2.9.1.1). Catalysed by L-seryl-tRNA(Ser) seleniumtransferase: selA (CFT03427_1505).
- Linoleate <=> Phosphatidylcholine. Phosphatidylcholine + H2O <=> 1-Acyl-sn-glycero-3-phosphocholine + Linoleate (R07064, EC 3.1.1.4). Catalysed by phospholipase A1/A2: pldA.
- Glutaminyl-tRNA <=> L-Glutamyl-tRNA(Gln). Glutaminyl-tRNA + L-Glutamate + Orthophosphate + ADP <=> L-Glutamyl-tRNA(Gln) + L-Glutamine + ATP + H2O (R03905, EC 6.3.5.7). Catalysed by aspartyl-tRNA(Asn)/glutamyl-tRNA(Gln) amidotransferase subunit A: gatA (CFT03427_0614); aspartyl-tRNA(Asn)/glutamyl-tRNA(Gln) amidotransferase subunit B: gatB (CFT03427_0764); aspartyl-tRNA(Asn)/glutamyl-tRNA(Gln) amidotransferase subunit C: gatC (CFT03427_1124).
- L-Glutamyl-tRNA(Gln) <=> L-Glutamate. ATP + L-Glutamate + tRNA(Gln) <=> AMP + Diphosphate + L-Glutamyl-tRNA(Gln) (R03651, EC 6.1.1.24). Catalysed by nondiscriminating glutamyl-tRNA synthetase: gltX1.
- 3'-CMP <=> Cytidine. 3'-CMP + H2O <=> Cytidine + Orthophosphate (R02370, EC 3.1.3.6). Catalysed by 5'/3'-nucleotidase: surE.
- Selenohomocysteine <=> L-Selenomethionine. Selenohomocysteine + 5-Methyltetrahydropteroyltri-L-glutamate <=> L-Selenomethionine + Tetrahydropteroyltri-L-glutamate (R09365, EC 2.1.1.14). Catalysed by 5-methyltetrahydropteroyltriglutamate--homocysteine methyltransferase: metE.
- L-Selenomethionine <=> Selenomethionyl-tRNA(Met). ATP + L-Selenomethionine + tRNA(Met) <=> AMP + Diphosphate + Selenomethionyl-tRNA(Met) (R04773, EC 6.1.1.10). Catalysed by methionyl-tRNA synthetase: metS (CFT03427_0788).
- Guanosine 3'-phosphate <=> Guanosine. Guanosine 3'-phosphate + H2O <=> Guanosine + Orthophosphate (R02148, EC 3.1.3.6). Catalysed by 5'/3'-nucleotidase: surE.
- 1-(1-Alkenyl)-sn-glycero-3-phosphoethanolamine <=> O-1-Alk-1-enyl-2-acyl-sn-glycero-3-phosphoethanolamine. O-1-Alk-1-enyl-2-acyl-sn-glycero-3-phosphoethanolamine + H2O <=> 1-(1-Alkenyl)-sn-glycero-3-phosphoethanolamine + Carboxylate (R07379, EC 3.1.1.4). Catalysed by phospholipase A1/A2: pldA.
- L-Allothreonine <=> L-2-Amino-3-oxobutanoic acid. L-Allothreonine + NADP+ <=> L-2-Amino-3-oxobutanoic acid + NADPH + H+ (R10851, EC 1.1.1.381). Catalysed by 3-hydroxy acid dehydrogenase / malonic semialdehyde reductase: CFT03427_0967.
- (S)-2-Aminobutanoate <=> 2-Oxobutanoate. (S)-2-Aminobutanoate + 2-Oxoglutarate <=> 2-Oxobutanoate + L-Glutamate (R10991, EC 2.6.1.42). Catalysed by branched-chain amino acid aminotransferase: ilvE.
- H. pylori KDO2-lipid IVA <=> Stearoyl-KDO2-lipid IVA. Octadecanoyl-[acyl-carrier protein] + H. pylori KDO2-lipid IVA <=> Stearoyl-KDO2-lipid IVA + Acyl-carrier protein (R12193, EC 2.3.1.-). Catalysed by Kdo2-lipid IVA lauroyltransferase/acyltransferase: waaM.
- Acyl-[acyl-carrier protein] <=> Acyl phosphate. Acyl-[acyl-carrier protein] + Orthophosphate <=> Acyl phosphate + Acyl-carrier protein (R12240, EC 2.3.1.274). Catalysed by phosphate acyltransferase: plsX (CFT03427_0243).
- beta-L-Fucopyranose <=> L-Fucono-1,5-lactone. beta-L-Fucopyranose + NADP+ <=> L-Fucono-1,5-lactone + NADPH + H+ (R13105, EC 1.1.1.435). Catalysed by L-fucose dehydrogenase: CFT03427_1045.
- Acyl-[acyl-carrier protein] + Malonyl-[acyl-carrier protein] <=> 3-Oxoacyl-[acyl-carrier protein] + CO2 + Acyl-carrier protein (R02768, EC 2.3.1.179). Catalysed by 3-oxoacyl-[acyl-carrier-protein] synthase II: fabF.

## Other genes on the map
- ccoN (CFT03427_0387): cytochrome c oxidase, cbb3-type, subunit I [K00404; EC 7.1.1.9]
- ccoO (CFT03427_0388): cytochrome c oxidase, cbb3-type, subunit II [K00405]
- ccoP (CFT03427_0390): cytochrome c oxidase, cbb3-type, subunit III [K00406]
- ccoQ (CFT03427_0389): cytochrome c oxidase, cbb3-type, subunit IV [K00407]
- petA (CFT03427_1411): ubiquinol cytochrome c oxidoreductase, 2Fe-2S subunit [K00411; EC 7.1.1.8]
- petB (CFT03427_1412): ubiquinol cytochrome c oxidoreductase, cytochrome b subunit [K00412]
- petC (CFT03427_1413): ubiquinol cytochrome c oxidoreductase, cytochrome c subunit [K00413]
- atpB (CFT03427_0761): ATP synthase, F0 complex, a subunit [K02108]
- atpF (CFT03427_1489): ATP synthase, F0 complex, b subunit [K02109]
- atpF' (CFT03427_1490): ATP synthase, F0 complex, b' subunit [K02109]
- atpE (CFT03427_1258): ATP synthase, F0 complex, c subunit [K02110]
- atpA (CFT03427_1487): ATP synthase, F1 complex, alpha subunit [K02111; EC 7.1.2.2, 7.2.2.1]
- atpD (CFT03427_1485): ATP synthase, F1 complex, beta subunit [K02112; EC 7.1.2.2, 7.2.2.1]
- atpH (CFT03427_1488): ATP synthase, F1 complex, delta subunit [K02113]
- atpC (CFT03427_1484): ATP synthase, F1 complex, epsilon subunit [K02114]
- atpG (CFT03427_1486): ATP synthase, F1 complex, gamma subunit [K02115]
- waaC (CFT03427_1362): heptosyltransferase I [K02841; EC 2.4.99.23]
- waaF (CFT03427_1374): heptosyltransferase II [K02843; EC 2.4.99.24]
- CFT03427_1560: glycosyltransferase, GT9 family [K02843; EC 2.4.99.24]
- CFT03427_1373: glycosyltransferase, GT1 family [K02844; EC 2.4.1.-]
- waaQ (CFT03427_1365): heptosyltransferase III [K02849; EC 2.4.99.25]
- ftsI (CFT03427_0693): cell division protein FtsI/penicillin-binding protein [K03587; EC 3.4.16.4]
- pbpA (CFT03427_1011): penicillin-binding protein 1A [K05366; EC 2.4.99.28, 3.4.16.4]
- pbpC (CFT03427_1160): penicillin-binding protein 2 [K05515; EC 3.4.16.4]
- CFT03427_1379: cytochrome c553 [K08738]
- CFT03427_1381: cytochrome c553 [K08738]
- CFT03427_0917: fumarylacetoacetate (FAA) hydrolase family protein [K29029; EC 5.3.2.2]

## Modules complete in this genome
- Valine/isoleucine biosynthesis, pyruvate => valine / 2-oxobutanoate => isoleucine (M00019)
- Serine biosynthesis, glycerate-3P => serine (M00020)
- Cysteine biosynthesis, serine => cysteine (M00021)
- Shikimate pathway, phosphoenolpyruvate + erythrose-4P => chorismate (M00022)
- Tryptophan biosynthesis, chorismate => tryptophan (M00023)
- Histidine biosynthesis, PRPP => histidine (M00026)
- Ornithine biosynthesis, glutamate => ornithine (M00028)
- Adenine ribonucleotide biosynthesis, IMP => ADP,ATP (M00049)
- Guanine ribonucleotide biosynthesis, IMP => GDP,GTP (M00050)
- Pyrimidine ribonucleotide biosynthesis, UMP => UDP/UTP,CDP/CTP (M00052)
- Cytochrome c oxidase, cbb3-type (M00156)
- Deoxyribonucleotide biosynthesis, ADP/GDP/CDP/UDP => dATP/dGTP/dCTP/dUTP (M00053)
- beta-Oxidation, acyl-CoA synthesis (M00086)
- CMP-KDO biosynthesis, ribulose-5P => CMP-KDO (M00063)
- ADP-LDmanHep biosynthesis, sedoheptulose-7P => ADP-LDmanHep (M00064)
- NADH:quinone oxidoreductase, prokaryotes (M00144)
- Citrate cycle, first carbon oxidation, oxaloacetate => 2-oxoglutarate (M00010)
- Glycolysis, core module involving three-carbon compounds (M00002)
- Gluconeogenesis, oxaloacetate => fructose-6P (M00003)
- PRPP biosynthesis, ribose-5P => PRPP (M00005)
- Pentose phosphate pathway, non-oxidative phase, fructose-6P => ribose-5P (M00007)
- Proline biosynthesis, glutamate => proline (M00015)
- Lysine biosynthesis, succinyl-DAP pathway, aspartate => lysine (M00016)
- Threonine biosynthesis, aspartate => homoserine => threonine (M00018)
- Coenzyme A biosynthesis, pantothenate => CoA (M00120)
- Heme biosynthesis, plants and bacteria, glutamate => heme (M00121)
- Biotin biosynthesis, pimeloyl-ACP/CoA => biotin (M00123)
- Cytochrome bc1 complex respiratory unit (M00151)
- Dissimilatory nitrate reduction, nitrate => ammonia (M00530)
- Isoleucine biosynthesis, threonine => 2-oxobutanoate => isoleucine (M00570)
- Pimeloyl-ACP biosynthesis, BioC-BioH pathway, malonyl-ACP => pimeloyl-ACP (M00572)
- F-type ATPase, prokaryotes and chloroplasts (M00157)
- Phosphate acetyltransferase-acetate kinase pathway, acetyl-CoA => acetate (M00579)
- Leucine biosynthesis, 2-oxoisovalerate => 2-oxoisocaproate (M00432)
- Fatty acid biosynthesis, initiation (M00082)
- Fatty acid biosynthesis, elongation (M00083)
- Pyruvate oxidation, pyruvate => acetyl-CoA (M00307)
- Phosphatidylethanolamine (PE) biosynthesis, PA => PS => PE (M00093)
- Arginine biosynthesis, ornithine => arginine (M00844)
- Molybdenum cofactor biosynthesis, GTP => molybdenum cofactor (M00880)
- Menaquinone biosynthesis, modified futalosine pathway (M00931)
- Proline degradation, proline => glutamate (M00970)
- UDP-GlcNAc biosynthesis, prokaryotes, Fru-6P => UDP-GlcNAc (M00909)
- UDP-MurNAc biosynthesis, Fru-6P => UDP-MurNAc (M00995)
- PreQ1 biosynthesis, GTP => 7-Aminomethyl-7-deazaguanine (M00988)
- UDP-GlcA/GalA biosynthesis, UDP-Glc => UDP-GlcA => UDP-GalA (M00999)
- UDP-BacNAc4NAc biosynthesis, UDP-GlcNAc => UDP-BacNAc4NAc (M01010)

## Related pathways
- Glycolysis / Gluconeogenesis; Citrate cycle (TCA cycle); Pentose phosphate pathway; Pentose and glucuronate interconversions; Fructose and mannose metabolism; Galactose metabolism; Ascorbate and aldarate metabolism; Fatty acid biosynthesis; Mycolic acid biosynthesis; Secondary bile acid biosynthesis; Ubiquinone and other terpenoid-quinone biosynthesis; Oxidative phosphorylation; Arginine biosynthesis; Purine metabolism; Pyrimidine metabolism; Alanine, aspartate and glutamate metabolism; Glycine, serine and threonine metabolism; Monobactam biosynthesis; Cysteine and methionine metabolism; Valine, leucine and isoleucine degradation; Valine, leucine and isoleucine biosynthesis; Lysine biosynthesis; Lysine degradation; Arginine and proline metabolism; Carbapenem biosynthesis; Histidine metabolism; Tyrosine metabolism; Phenylalanine metabolism; Benzoate degradation; Tryptophan metabolism; Phenylalanine, tyrosine and tryptophan biosynthesis; Novobiocin biosynthesis; beta-Alanine metabolism; Taurine and hypotaurine metabolism; Selenocompound metabolism; Cyanoamino acid metabolism; D-Amino acid metabolism; Glutathione metabolism; Starch and sucrose metabolism; Amino sugar and nucleotide sugar metabolism; Lipopolysaccharide biosynthesis; O-Antigen nucleotide sugar biosynthesis; Exopolysaccharide biosynthesis; Peptidoglycan biosynthesis; Teichoic acid biosynthesis; Glycerolipid metabolism; Glycerophospholipid metabolism; Ether lipid metabolism; alpha-Linolenic acid metabolism; Pyruvate metabolism; Aminobenzoate degradation; Glyoxylate and dicarboxylate metabolism; Propanoate metabolism; Butanoate metabolism; C5-Branched dibasic acid metabolism; One carbon pool by folate; Methane metabolism; Carbon fixation by Calvin cycle; Other carbon fixation pathways; Thiamine metabolism; Riboflavin metabolism; Vitamin B6 metabolism; Nicotinate and nicotinamide metabolism; Pantothenate and CoA biosynthesis; Biotin metabolism; Folate biosynthesis; Porphyrin metabolism; Terpenoid backbone biosynthesis; Nitrogen metabolism; Sulfur metabolism; Biosynthesis of various plant secondary metabolites
